One subsystem of Clostridium_innocuum_HFG2 (aitorres2/Analysis-of-Metabolic-Interactions-in-a-Synthetic-Consortium-Including-Butyrogenic-Gut-Microbes), a genome-scale metabolic model of [Clostridium] innocuum: 36 reactions and 3 genes.

- UDP-glucose ⇌ UDP-galactose in the cytosol. UDPglucose 4-epimerase (EC 5.1.3.2), encoded by contig_59_101944_100961.
- UDP-N-acetylglucosamine ⇌ UDP-N-acetyl-D-galactosamine in the cytosol. UDP-N-acetyl-D-glucosamine 4-epimerase (EC 5.1.3.7), encoded by contig_59_101944_100961.
- H2O + Galactosylglycerol → Glycerol + Galactose in the cytosol. Galactosylglycerol galactohydrolase (EC 3.2.1.22), encoded by contig_46_114091_112799.
- ATP + Galactose → H+ + ADP + D-Galactose 1-phosphate in the cytosol. ATP:D-galactose 1-phosphotransferase (EC 2.7.1.6), encoded by contig_53_20269_19115.
- H2O + Galactinol → Galactose + L-Inositol in the cytosol. 3-O-alpha-D-Galactosyl-1D-myo-inositol galactohydrolase (EC 3.2.1.22), encoded by contig_46_114091_112799.
- H2O + Epimelibiose → Galactose + D-Mannose in the cytosol. Epimelibiose galactohydrolase (EC 3.2.1.22), encoded by contig_46_114091_112799.
- H2O + Melibiitol → Galactose + Sorbitol in the cytosol. Melibiitol galactohydrolase (EC 3.2.1.22), encoded by contig_46_114091_112799.
- dTDPglucose ⇌ dTDP-galactose in the cytosol. dTDPglucose 4-epimerase (EC 5.1.3.2), encoded by contig_59_101944_100961.
- H2O + Stachyose → Galactose + Melitose in the cytosol. a-galactosidase (stachyose) (EC 3.2.1.22), encoded by contig_46_114091_112799.
- H2O + Melitose → Sucrose + Galactose in the cytosol. Raffinose galactohydrolase (EC 3.2.1.22), encoded by contig_46_114091_112799.
- H2O + Melitose → Sucrose + beta D-Galactose in the cytosol. Raffinose galactohydrolase (EC 3.2.1.22), encoded by contig_46_114091_112799.
- ATP + beta D-Galactose → H+ + ADP + D-Galactose 1-phosphate in the cytosol. ATP:D-galactose 1-phosphotransferase (EC 2.7.1.6), encoded by contig_53_20269_19115.
- H2O + Melitose → Sucrose + alpha-D-Galactose in the cytosol. Raffinose galactohydrolase (EC 3.2.1.22), encoded by contig_46_114091_112799.
- ATP + alpha-D-Galactose → H+ + ADP + D-Galactose 1-phosphate in the cytosol. ATP:D-galactose 1-phosphotransferase (EC 2.7.1.6), encoded by contig_53_20269_19115.
- H2O + Digalactosylceramide ⇌ Galactose + Cerebroside in the cytosol. alpha-galactosidase, putative / melibiase, putative / alpha-D-galactoside galactohydrolase, putative (EC 3.2.1.22), encoded by contig_46_114091_112799.
- H2O + DGDG ⇌ Galactose + MGDG in the cytosol. alpha-galactosidase, putative / melibiase, putative / alpha-D-galactoside galactohydrolase, putative (EC 3.2.1.22), encoded by contig_46_114091_112799.
- H2O + Manninotriose → Galactose + Melibiose in the cytosol. rxn03838 (EC 3.2.1.22), encoded by contig_46_114091_112799.
- H2O + Melibiose → D-Glucose + Galactose in the cytosol. melibiose galactohydrolase (EC 3.2.1.22), encoded by contig_46_114091_112799.
- H2O + Melibiose → beta-D-Glucose + alpha-D-Galactose in the cytosol. alpha-D-galactosidase (EC 3.2.1.22), encoded by contig_46_114091_112799.
- H2O + Melibiose → ALPHA-D-GLUCOSE + alpha-D-Galactose in the cytosol. melibiose galactohydrolase (EC 3.2.1.22), encoded by contig_46_114091_112799.
- H2O + Digalactosylceramide → Galactose + Cerebroside in the cytosol. Digalactosylceramide galactohydrolase (EC 3.2.1.22), encoded by contig_46_114091_112799.
- H2O + DGDG → Galactose + MGDG in the cytosol. Digalactosyl-diacylglycerol galactohydrolase (EC 3.2.1.22), encoded by contig_46_114091_112799.
- H2O + Galactosylglycerol → Glycerol + beta D-Galactose in the cytosol. Galactosylglycerol galactohydrolase (EC 3.2.1.22), encoded by contig_46_114091_112799.
- H2O + Galactosylglycerol → Glycerol + alpha-D-Galactose in the cytosol. Galactosylglycerol galactohydrolase (EC 3.2.1.22), encoded by contig_46_114091_112799.
- H2O + Galactinol → L-Inositol + beta D-Galactose in the cytosol. 1-alpha-D-Galactosyl-myo-inositol galactohydrolase (EC 3.2.1.22), encoded by contig_46_114091_112799.
- H2O + Galactinol → L-Inositol + alpha-D-Galactose in the cytosol. 1-alpha-D-Galactosyl-myo-inositol galactohydrolase (EC 3.2.1.22), encoded by contig_46_114091_112799.
- H2O + Epimelibiose → alpha-D-Galactose + ALPHA-D-MANNOSE in the cytosol. Epimelibiose galactohydrolase (EC 3.2.1.22), encoded by contig_46_114091_112799.
- H2O + Melibiitol → Sorbitol + beta D-Galactose in the cytosol. Melibiitol galactohydrolase (EC 3.2.1.22), encoded by contig_46_114091_112799.
- H2O + Melibiitol → Sorbitol + alpha-D-Galactose in the cytosol. Melibiitol galactohydrolase (EC 3.2.1.22), encoded by contig_46_114091_112799.
- H2O + Stachyose → Melitose + beta D-Galactose in the cytosol. R03634 (EC 3.2.1.22), encoded by contig_46_114091_112799.
- H2O + Stachyose → Melitose + alpha-D-Galactose in the cytosol. R03634 (EC 3.2.1.22), encoded by contig_46_114091_112799.
- H2O + Digalactosylceramide → Cerebroside + beta D-Galactose in the cytosol. Digalactosylceramide galactohydrolase (EC 3.2.1.22), encoded by contig_46_114091_112799.
- H2O + Digalactosylceramide → Cerebroside + alpha-D-Galactose in the cytosol. Digalactosylceramide galactohydrolase (EC 3.2.1.22), encoded by contig_46_114091_112799.
- H2O + 2,3-Di-O-acyl-1-O-(6-O-alpha-D-galactosyl-beta-D-galactosyl)-D- glycerol → MGDG + beta D-Galactose in the cytosol. Digalactosyl-diacylglycerol galactohydrolase (EC 3.2.1.22), encoded by contig_46_114091_112799.
- H2O + 2,3-Di-O-acyl-1-O-(6-O-alpha-D-galactosyl-beta-D-galactosyl)-D- glycerol → MGDG + alpha-D-Galactose in the cytosol. Digalactosyl-diacylglycerol galactohydrolase (EC 3.2.1.22), encoded by contig_46_114091_112799.
- H2O + Manninotriose → Melibiose + alpha-D-Galactose in the cytosol. R05549 (EC 3.2.1.22), encoded by contig_46_114091_112799.

Subsystem: stachyose degradation